Xylene degradation in Clostridium difficile (strain CD196)
Subsystem of Path2Models BMID000000140775, a genome-scale metabolic model of Clostridium difficile (strain CD196). It holds 3 reactions and 4 genes.
The model assigns no subsystems; reactions are grouped by the KEGG pathway of their KEGG reaction, so a group may be only a fragment of its pathway. Arrows are two-way because the pipeline did not curate directions.

- H(+) + NADH(2-) + acetyl-CoA(4-) <-> CoA + acetaldehyde + NAD(+) in the intracellular. acetaldehyde:NAD+ oxidoreductase (CoA-acetylating) (EC 1.2.1.10), encoded by CD196_0353 or CD196_2185 or CD196_2753 or MetaCyc_GJED_2153_MONOMER. KEGG R00228.
- 2-Hydroxy-cis-hex-2,4-dienoate + H2O <-> 4-hydroxy-2-oxohexanoate in the intracellular. R05297 (EC 4.2.1.132, 4.2.1.80), no gene assigned. KEGG R05297, R05864.
- pyruvate + propanal <-> 4-hydroxy-2-oxohexanoate in the intracellular. R05298 (EC 4.1.3.-, 4.1.3.39), no gene assigned. KEGG R05298.

Genes: CD196_0353, CD196_2185, CD196_2753, MetaCyc_GJED_2153_MONOMER